A KEGG organism pathway
Organism: Burkholderia gladioli BSR3 (Prokaryotes > Bacteria > Betaproteobacteria > Burkholderia)
Projected from a reference pathway through KEGG orthologs, so not all of it need apply to this organism.
Only part of this genome's gene assignments is listed here.

## Reactions
Hydroxyproline <=> cis-4-Hydroxy-D-proline (R03296, EC 5.1.1.8). Catalysed by 4-hydroxyproline epimerase: bgla_2g05500.
cis-4-Hydroxy-D-proline => 1-Pyrroline-4-hydroxy-2-carboxylate. cis-4-Hydroxy-D-proline + Acceptor <=> 1-Pyrroline-4-hydroxy-2-carboxylate + Reduced acceptor (R11428, EC 1.5.99.-). Catalysed by D-hydroxyproline dehydrogenase subunit alpha: bgla_2g05530.
L-Arginine <=> D-Arginine (R00567, EC 5.1.1.10). Catalysed by amino-acid racemase: bgla_1g28130.
L-Alanine <=> D-Alanine (R00401, EC 5.1.1.1). Catalysed by alanine racemase: bgla_1g25870, bgla_2g23090.
D-Alanine => D-Alanyl-D-alanine. ATP + 2 D-Alanine <=> ADP + Orthophosphate + D-Alanyl-D-alanine (R01150, EC 6.3.2.4). Catalysed by D-alanine-D-alanine ligase: bgla_1g05010.
L-Aspartate <=> D-Aspartate (R00491, EC 5.1.1.13). Catalysed by aspartate racemase: bgla_2g04230.
L-Glutamine <=> D-Glutamine (R00579, EC 5.1.1.10). Catalysed by amino-acid racemase: bgla_1g28130.
D-Glutamine => D-Glutamate. D-Glutamine + H2O <=> D-Glutamate + Ammonia (R01579, EC 3.5.1.2, 3.5.1.38). Catalysed by glutaminase: bgla_2g23590; glutamin-(asparagin-)ase: bgla_1g07120.
D-Glutamate => UDP-N-acetylmuramoyl-L-alanyl-D-glutamate. ATP + UDP-N-acetylmuramoyl-L-alanine + D-Glutamate <=> ADP + Orthophosphate + UDP-N-acetylmuramoyl-L-alanyl-D-glutamate (R02783, EC 6.3.2.9). Catalysed by UDP-N-acetylmuramoylalanine--D-glutamate ligase: bgla_1g04970.
L-Glutamate <=> D-Glutamate (R00260, EC 5.1.1.3). Catalysed by glutamate racemase: bgla_1g28730.
L-Serine <=> D-Serine (R00589, EC 5.1.1.10). Catalysed by amino-acid racemase: bgla_1g28130.
D-Serine <=> Pyruvate. D-Serine <=> Pyruvate + Ammonia (R00221, EC 4.3.1.18). Catalysed by D-serine dehydratase: bgla_1g34510.
L-Ornithine <=> D-Ornithine (R00672, EC 5.1.1.10). Catalysed by amino-acid racemase: bgla_1g28130.
L-Cysteine <=> D-Cysteine (R00903, EC 5.1.1.10). Catalysed by amino-acid racemase: bgla_1g28130.
meso-2,6-Diaminoheptanedioate => L-Lysine. meso-2,6-Diaminoheptanedioate <=> L-Lysine + CO2 (R00451, EC 4.1.1.20). Catalysed by diaminopimelate decarboxylase: bgla_1g03400.
L-Lysine <=> D-Lysine (R00460, EC 5.1.1.10). Catalysed by amino-acid racemase: bgla_1g28130.

This pathway is D-Amino acid metabolism - Burkholderia gladioli BSR3.
KEGG pathway bgd00470
Class: Metabolism > Metabolism of other amino acids
